De Novo Triacylglycerol Biosynthesis TG(i-20:0/i-20:0/12:0) (SMP0111249, PW112292)

Organism: Bos taurus
Category: Metabolic

Summary:
A triglyceride (TG, triacylglycerol, TAG, or triacylglyceride) is an ester derived from glycerol and three fatty acids. Triglycerides are the main constituents of body fat in humans and other animals, as well as vegetable fat. They are also present in the blood to enable the bidirectional transference of adipose fat and blood glucose from the liver, and are a major component of human skin oils (Wikipedia). De novo biosynthesis of triglycerides is also known as the phosphatidic acid pathway, and it is mainly associated with the liver and adipose tissue. All membrane-localized enzymes are coloured dark green in the image. First, dihydroxyacetone phosphate (or glycerone phosphate) from glycolysis is used by the cytosolic enzyme glycerol-3-phosphate dehydrogenase [NAD(+)] to synthesize sn-glycerol 3-phosphate. Second, the mitochondrial outer membrane enzyme glycerol-3-phosphate acyltransferase esterifies an acyl-group to the sn-1 position of sn-glycerol 3-phosphate to form 1-acyl-sn-glycerol 3-phosphate (lysophosphatidic acid or LPA). The next three steps are localized to the endoplasmic reticulum membrane. The enzyme 1-acyl-sn-glycerol-3-phosphate acyltransferase converts LPA into phosphatidic acid (1,2-diacyl-sn-glycerol 3-phosphate) by esterifying an acyl-group to the sn-2 position of the glycerol backbone. Next, magnesium-dependent phosphatidate phosphatase catalyzes the conversion of phosphatidic acid into diacylglycerol. Last, the enzyme diacylglycerol O-acyltransferase synthesizes triacylglycerol from diacylglycerol and a fatty acyl-CoA.

Reactions:
1. NADH + Dihydroxyacetone phosphate + Hydrogen Ion => NAD + Glycerol 3-phosphate; catalyst: Glycerol-3-phosphate dehydrogenase [NAD(+)], cytoplasmic (GPD1)
2. Isoeicosanoyl-CoA + Glycerol 3-phosphate => Coenzyme A + LPA(i-20:0/0:0); catalyst: Dihydroxyacetone phosphate acyltransferase (GNPAT)
3. Transport: LPA(i-20:0/0:0) [Mitochondrial Outer Membrane] => LPA(i-20:0/0:0) [Endoplasmic Reticulum Membrane]
4. LPA(i-20:0/0:0) + Isoeicosanoyl-CoA => Coenzyme A + PA(i-20:0/i-20:0); catalyst: 1-acyl-sn-glycerol-3-phosphate acyltransferase alpha (AGPAT1)
5. Water + PA(i-20:0/i-20:0) => DG(i-20:0/i-20:0/0:0) + Phosphate; catalyst: Lipin 1 (LPIN1)
6. DG(i-20:0/i-20:0/0:0) + Lauroyl-CoA => Coenzyme A + TG(i-20:0/i-20:0/12:0); catalyst: Diacylglycerol O-acyltransferase 1 (DGAT1)

Linked pathways:
Glycolysis via Dihydroxyacetone phosphate

Proteins:
Glycerol-3-phosphate dehydrogenase [NAD(+)], cytoplasmic (GPD1, Q5EA88); Dihydroxyacetone phosphate acyltransferase (GNPAT, A4IF87); Lipin 1 (LPIN1, E1BPE8); Diacylglycerol O-acyltransferase 1 (DGAT1, Q8MK44); 1-acyl-sn-glycerol-3-phosphate acyltransferase alpha (AGPAT1, Q95JH2)

Metabolites:
Coenzyme A; DG(i-20:0/i-20:0/0:0); Dihydroxyacetone phosphate; Glycerol 3-phosphate; Hydrogen Ion; Isoeicosanoyl-CoA; LPA(i-20:0/0:0); Lauroyl-CoA; NAD; NADH; PA(i-20:0/i-20:0); Phosphate; TG(i-20:0/i-20:0/12:0); Water